Pathway: Biosynthesis of nucleotide sugars - Ovis aries (sheep)
KEGG pathway oas01250
Organism: Ovis aries (sheep) (Eukaryotes > Animals > Mammals > Artiodactyla)
Genes are placed on KEGG's reference pathway by orthology. The organism may not use every step.
Class: Pathway map

## CMP-Neu5Ac/Neu5Gc biosynthesis, animals, UDP-GlcNAc => CMP-Neu5Ac => CMP-Neu5Gc (module M00955, complete in this genome)
Step 1: UDP-N-acetyl-alpha-D-glucosamine => N-Acetyl-D-mannosamine. UDP-N-acetyl-alpha-D-glucosamine + H2O <=> N-Acetyl-D-mannosamine + UDP (R00414, EC 3.2.1.183). Catalysed by bifunctional UDP-N-acetylglucosamine 2-epimerase / N-acetylmannosamine kinase: GNE (101110735).
Step 2: N-Acetyl-D-mannosamine => N-Acetyl-D-mannosamine 6-phosphate. ATP + N-Acetyl-D-mannosamine <=> ADP + N-Acetyl-D-mannosamine 6-phosphate (R02705, EC 2.7.1.60). Catalysed by bifunctional UDP-N-acetylglucosamine 2-epimerase / N-acetylmannosamine kinase: GNE.
Step 3: N-Acetyl-D-mannosamine 6-phosphate => N-Acetylneuraminate 9-phosphate. N-Acetylneuraminate 9-phosphate + Orthophosphate <=> N-Acetyl-D-mannosamine 6-phosphate + Phosphoenolpyruvate + H2O (R04435, EC 2.5.1.56, 2.5.1.57). Catalysed by sialic acid synthase: NANS (101104048).
Step 4: N-Acetylneuraminate 9-phosphate => N-Acetylneuraminate. N-Acetylneuraminate 9-phosphate + H2O <=> N-Acetylneuraminate + Orthophosphate (R01805, EC 3.1.3.29). Catalysed by N-acylneuraminate-9-phosphatase: NANP (114117547).
Step 5: N-Acetylneuraminate <=> CMP-N-acetylneuraminate. CTP + N-Acetylneuraminate <=> Diphosphate + CMP-N-acetylneuraminate (R01117, EC 2.7.7.43). Catalysed by N-acylneuraminate/3-deoxy-D-glycero-D-galacto-nononate cytidylyltransferase: CMAS (101115615).
Step 6: CMP-N-acetylneuraminate <=> CMP-N-glycoloylneuraminate. CMP-N-acetylneuraminate + 2 Ferrocytochrome b5 + Oxygen + 2 H+ <=> CMP-N-glycoloylneuraminate + 2 Ferricytochrome b5 + H2O (R01115, EC 1.14.18.2). Catalysed by CMP-N-acetylneuraminate monooxygenase: 101106806.

## UDP-GlcNAc biosynthesis, eukaryotes, Fru-6P => UDP-GlcNAc (module M00892, complete in this genome)
Step 1: D-Fructose 6-phosphate => D-Glucosamine 6-phosphate. L-Glutamine + D-Fructose 6-phosphate <=> L-Glutamate + D-Glucosamine 6-phosphate (R00768, EC 2.6.1.16). Catalysed by glutamine---fructose-6-phosphate transaminase (isomerizing): GFPT1 (101116643), GFPT2 (101120570).
Step 2: D-Glucosamine 6-phosphate => N-Acetyl-D-glucosamine 6-phosphate. Acetyl-CoA + D-Glucosamine 6-phosphate <=> CoA + N-Acetyl-D-glucosamine 6-phosphate (R02058, EC 2.3.1.4). Catalysed by glucosamine-phosphate N-acetyltransferase: GNPNAT1 (101115460).
Step 3: N-Acetyl-D-glucosamine 6-phosphate <=> N-Acetyl-alpha-D-glucosamine 1-phosphate (R08193, EC 5.4.2.3). Catalysed by phosphoacetylglucosamine mutase: PGM3 (101115283).
Step 4: N-Acetyl-alpha-D-glucosamine 1-phosphate => UDP-N-acetyl-alpha-D-glucosamine. UTP + N-Acetyl-alpha-D-glucosamine 1-phosphate <=> Diphosphate + UDP-N-acetyl-alpha-D-glucosamine (R00416, EC 2.7.7.23). Catalysed by UDP-N-acetylglucosamine/UDP-N-acetylgalactosamine diphosphorylase: UAP1 (101109315), UAP1L1 (105606002).

## UDP-Glc biosynthesis, Glc => UDP-Glc (module M00549, complete in this genome)
Step 1: alpha-D-Glucose => alpha-D-Glucose 6-phosphate. ATP + alpha-D-Glucose <=> ADP + alpha-D-Glucose 6-phosphate (R01786, EC 2.7.1.1, 2.7.1.2). Catalysed by hexokinase: HK1 (100036759), HK2 (101107690), HKDC1 (101107841), HK3 (101119209); glucokinase: GCK (101117412).
Step 2: alpha-D-Glucose 6-phosphate => D-Glucose 1-phosphate. D-Glucose 1-phosphate <=> alpha-D-Glucose 6-phosphate (R00959, EC 5.4.2.2). Catalysed by phosphoglucomutase: PGM1 (101109225); phosphoglucomutase / phosphopentomutase: PGM2 (101111285).
Step 3: D-Glucose 1-phosphate => UDP-glucose. UTP + D-Glucose 1-phosphate <=> Diphosphate + UDP-glucose (R00289, EC 2.7.7.9). Catalysed by UTP--glucose-1-phosphate uridylyltransferase: UGP2 (101115777).

## GDP-Man biosynthesis, Man => GDP-Man (module M01015, complete in this genome)
Step 1: D-Mannose => D-Mannose 6-phosphate. ATP + D-Mannose <=> ADP + D-Mannose 6-phosphate (R01326, EC 2.7.1.1). Catalysed by hexokinase: HK1, HK2, HKDC1, HK3.
Step 2: D-Mannose 6-phosphate <=> D-Mannose 1-phosphate (R01818, EC 5.4.2.8). Catalysed by phosphomannomutase: PMM1 (101103393), PMM2 (101105711).
Step 3: D-Mannose 1-phosphate => GDP-mannose. GTP + D-Mannose 1-phosphate <=> Diphosphate + GDP-mannose (R00885, EC 2.7.7.13). Catalysed by mannose-1-phosphate guanylyltransferase: GMPPB (101102764), GMPPA (101117823).

## UDP-Gal biosynthesis, Gal => UDP-Gal (module M00554, complete in this genome)
Step 1: alpha-D-Galactose => alpha-D-Galactose 1-phosphate. ATP + alpha-D-Galactose <=> ADP + alpha-D-Galactose 1-phosphate (R01092, EC 2.7.1.6). Catalysed by galactokinase: GALK1 (101119657).
Step 2: alpha-D-Galactose 1-phosphate => UDP-alpha-D-galactose. UDP-glucose + alpha-D-Galactose 1-phosphate <=> D-Glucose 1-phosphate + UDP-alpha-D-galactose (R00955, EC 2.7.7.12). Catalysed by UDPglucose--hexose-1-phosphate uridylyltransferase: GALT (101120986).

## GDP-L-Fuc biosynthesis, GDP-Man => GDP-L-Fuc (module M01016, complete in this genome)
Step 1: GDP-mannose => GDP-4-dehydro-6-deoxy-D-mannose. GDP-mannose <=> GDP-4-dehydro-6-deoxy-D-mannose + H2O (R00888, EC 4.2.1.47). Catalysed by GDPmannose 4,6-dehydratase: GMDS (101101931).
Step 2: GDP-4-dehydro-6-deoxy-D-mannose => GDP-L-fucose. GDP-L-fucose + NADP+ <=> GDP-4-dehydro-6-deoxy-D-mannose + NADPH + H+ (R05692, EC 1.1.1.271). Catalysed by GDP-L-fucose synthase: GFUS (101114115).

## GDP-L-Fuc biosynthesis, L-Fuc => GDP-L-Fuc (module M01001, complete in this genome)
Step 1: L-Fucose => L-Fucose 1-phosphate. ATP + L-Fucose <=> ADP + L-Fucose 1-phosphate (R03161, EC 2.7.1.52). Catalysed by fucokinase: FCSK (101114636).
Step 2: L-Fucose 1-phosphate => GDP-L-fucose. GTP + L-Fucose 1-phosphate <=> Diphosphate + GDP-L-fucose (R01951, EC 2.7.7.30). Catalysed by fucose-1-phosphate guanylyltransferase: FPGT (105601872).

## UDP-Xyl/L-Ara biosynthesis, UDP-Glc => UDP-Xyl => UDP-L-Ala (module M00997, partly present)
Step 1: UDP-glucose => UDP-glucuronate. UDP-glucose + H2O + 2 NAD+ <=> UDP-glucuronate + 2 NADH + 2 H+ (R00286, EC 1.1.1.22). Catalysed by UDPglucose 6-dehydrogenase: UGDH (101114271).
Step 2: UDP-glucuronate => UDP-D-xylose. UDP-glucuronate <=> UDP-D-xylose + CO2 (R01384, EC 4.1.1.35). Catalysed by UDP-glucuronate decarboxylase: UXS1 (101107778).
Step 3: UDP-D-xylose <=> UDP-L-arabinose. Reaction R01473. No gene is listed for this step.

## Further reactions
- dTDP-glucose => dTDP-4-oxo-6-deoxy-D-glucose. dTDP-glucose <=> dTDP-4-oxo-6-deoxy-D-glucose + H2O (R06513, EC 4.2.1.46). Catalysed by dTDP-glucose 4,6-dehydratase: TGDS (101107366).
- D-Fructose 6-phosphate <=> D-Mannose 6-phosphate. D-Mannose 6-phosphate <=> D-Fructose 6-phosphate (R00772, EC 5.3.1.8). Catalysed by mannose-6-phosphate isomerase: MPI (101107901).
- N-Acetyl-alpha-D-galactosamine 1-phosphate => UDP-N-acetyl-D-galactosamine. UTP + N-Acetyl-alpha-D-galactosamine 1-phosphate <=> Diphosphate + UDP-N-acetyl-D-galactosamine (R10183, EC 2.7.7.83). Catalysed by UDP-N-acetylglucosamine/UDP-N-acetylgalactosamine diphosphorylase: UAP1, UAP1L1.
- D-Mannose 6-phosphate => 3-Deoxy-D-glycero-D-galacto-non-2-ulopyranosonate 9-phosphate. Phosphoenolpyruvate + D-Mannose 6-phosphate + H2O <=> 3-Deoxy-D-glycero-D-galacto-non-2-ulopyranosonate 9-phosphate + Orthophosphate (R11439, EC 2.5.1.132). Catalysed by sialic acid synthase: NANS.
- 3-Deoxy-D-glycero-D-galacto-non-2-ulopyranosonate => CMP-3-deoxy-D-glycero-D-galacto-non-2-ulopyranosonate. CTP + 3-Deoxy-D-glycero-D-galacto-non-2-ulopyranosonate <=> Diphosphate + CMP-3-deoxy-D-glycero-D-galacto-non-2-ulopyranosonate (R11441, EC 2.7.7.92). Catalysed by N-acylneuraminate/3-deoxy-D-glycero-D-galacto-nononate cytidylyltransferase: CMAS.
- myo-Inositol => D-Glucuronate. myo-Inositol + Oxygen <=> D-Glucuronate + H2O (R01184, EC 1.13.99.1). Catalysed by inositol oxygenase: MIOX (101117241).
- N-Acetyl-D-glucosamine => N-Acetyl-D-glucosamine 6-phosphate. ATP + N-Acetyl-D-glucosamine <=> ADP + N-Acetyl-D-glucosamine 6-phosphate (R01201, EC 2.7.1.59). Catalysed by N-acetylglucosamine kinase: NAGK (101102893).
- UDP-glucose <=> UDP-alpha-D-galactose (R00291, EC 5.1.3.2). Catalysed by UDP-glucose 4-epimerase: GALE (101120144).
- alpha-D-Glucose 6-phosphate <=> D-Fructose 6-phosphate (R13199, EC 5.3.1.9). Catalysed by glucose-6-phosphate isomerase: GPI (101112413).
- D-Fructose => D-Fructose 6-phosphate. ATP + D-Fructose <=> ADP + D-Fructose 6-phosphate (R00760, EC 2.7.1.1). Catalysed by hexokinase: HK1, HK2, HKDC1, HK3.
- D-Glucosamine => D-Glucosamine 6-phosphate. ATP + D-Glucosamine <=> ADP + D-Glucosamine 6-phosphate (R01961, EC 2.7.1.1). Catalysed by hexokinase: HK1, HK2, HKDC1, HK3.
- N-Acetyl-D-galactosamine => N-Acetyl-alpha-D-galactosamine 1-phosphate. N-Acetyl-D-galactosamine + ATP <=> N-Acetyl-alpha-D-galactosamine 1-phosphate + ADP (R08967, EC 2.7.1.157). Catalysed by N-acetylgalactosamine kinase: GALK2 (101108754).

## Modules complete in this genome
- UDP-Glc biosynthesis, Glc => UDP-Glc (M00549)
- UDP-Gal biosynthesis, Gal => UDP-Gal (M00554)
- UDP-GlcNAc biosynthesis, eukaryotes, Fru-6P => UDP-GlcNAc (M00892)
- CMP-Neu5Ac/Neu5Gc biosynthesis, animals, UDP-GlcNAc => CMP-Neu5Ac => CMP-Neu5Gc (M00955)
- GDP-L-Fuc biosynthesis, GDP-Man => GDP-L-Fuc (M01016)
- UDP-GlcNAc biosynthesis, GlcNAc => UDP-GlcNAc (M01003)
- GDP-Man biosynthesis, Man => GDP-Man (M01015)
- GDP-L-Fuc biosynthesis, L-Fuc => GDP-L-Fuc (M01001)
- GDP-Man biosynthesis, Fru-6P => GDP-Man (M01000)
